Pseudomonas_aeruginosa_BLD15_1_SEED_model (liaochen1988/Source_code_for_Pseudomonas_Metabolomics_Paper): Phenylalanine metabolism
Organism: Pseudomonas aeruginosa
9 reactions and 21 genes.
The model file names no subsystems; reactions are grouped by the subsystem or pathway that their identifiers have in BiGG, VMH, KEGG or MetaCyc, so a group may be only a fragment of its pathway.

- H2O + H+ + 2-Phenylacetamide <-> NH3 + PACT in the cytosol_0. 2-phenylacetamide amidohydrolase (EC 3.5.1.4), encoded by fig|287.6641.peg.1254 or fig|287.6641.peg.1494 or fig|287.6641.peg.1735.
- H2O + NAD + alpha-Tolualdehyde <-> NADH + H+ + PACT in the cytosol_0. Phenylacetaldehyde:NAD+ oxidoreductase (EC 1.2.1.39, 1.2.1.5), encoded by fig|287.6641.peg.960.
- NAD + CoA + Acetaldehyde <-> NADH + Acetyl-CoA + H+ in the cytosol_0. acetaldehyde:NAD+ oxidoreductase (CoA-acetylating) (EC 1.2.1.10), encoded by fig|287.6641.peg.3633.
- O2 + L-Phenylalanine + Tetrahydrobiopterin -> H2O + L-Tyrosine + Dihydrobiopterin in the cytosol_0. L Phenylalanine tetrahydrobiopterin oxygen oxidoreductase 4 hydroxylating (EC 1.14.16.1), encoded by fig|287.6641.peg.4903.
- L-Phenylalanine + H+ -> CO2 + Phenethylamine in the cytosol_0. L phenylalanine carboxy lyase phenylethylamine forming (EC 4.1.1.28, 4.1.1.53), encoded by fig|287.6641.peg.1405.
- NAD + 4 H+ + (3S)-3-Hydroxyadipyl-CoA <-> NADH + 3-Oxoadipyl-CoA in the cytosol_0. (S)-3-hydroxyacyl-CoA:NAD+ oxidoreductase (EC 1.1.1.157, 1.1.1.35), encoded by (unknown gene and (fig|287.6641.peg.4115 or fig|287.6641.peg.4002 or fig|287.6641.peg.2145 or fig|287.6641.peg.2985 or fig|287.6641.peg.6196)) or (fig|287.6641.peg.4115 or fig|287.6641.peg.2145 or fig|287.6641.peg.4002 or fig|287.6641.peg.2985 or fig|287.6641.peg.6196).
- L-Phenylalanine <-> NH3 + (E)-Cinnamate in the cytosol_0. L phenylalanine ammonia lyase trans cinnamate forming (EC 4.3.1.24, 4.3.1.25, 4.3.1.5), encoded by fig|287.6641.peg.6025 or fig|287.6641.peg.6030.
- 2-Oxoglutarate + L-Phenylalanine <-> L-Glutamate + Phenylpyruvate in the cytosol_0. L-Phenylalanine:2-oxoglutarate aminotransferase (EC 2.6.1.1, 2.6.1.5, 2.6.1.57), encoded by fig|287.6641.peg.1971 or (fig|287.6641.peg.1952 and fig|287.6641.peg.5328) or fig|287.6641.peg.3010 or (fig|287.6641.peg.4905 or fig|287.6641.peg.1971).
- O2 + Phenylpyruvate -> CO2 + 2-Hydroxyphenylacetate in the cytosol_0. Phenylpyruvate:oxygen oxidoreductase (hydroxylating,decarboxylating) (EC 1.13.11.27), encoded by (fig|287.6641.peg.4910 or fig|287.6641.peg.265) or (fig|287.6641.peg.265 or fig|287.6641.peg.4910).

Genes: fig|287.6641.peg.1254, fig|287.6641.peg.1494, fig|287.6641.peg.1735, fig|287.6641.peg.3633, fig|287.6641.peg.4910, fig|287.6641.peg.265, fig|287.6641.peg.4903, fig|287.6641.peg.1405, fig|287.6641.peg.4115, fig|287.6641.peg.4002, fig|287.6641.peg.2145, fig|287.6641.peg.2985, fig|287.6641.peg.6196, fig|287.6641.peg.960, fig|287.6641.peg.6025, fig|287.6641.peg.6030, fig|287.6641.peg.1971, fig|287.6641.peg.1952, fig|287.6641.peg.5328, fig|287.6641.peg.3010, fig|287.6641.peg.4905